One subsystem of v4.1.2 (JBiaggi/GECKO), a genome-scale metabolic model of Yarrowia lipolytica: 496 reactions and 200 genes (part 2 of 5).

107. O-succinylhomoserine lyase (L-cysteine) (reversible), EC 4.4.1.1
   0.649307 prot_Q6C2Q9 + H+ + L-cystathionine + succinate => L-cysteine + O-succinyl-L-homoserine  (cytoplasm)
   Genes: YALI0F05874g
   Evidence: PMID 8511969

108. glycine hydroxymethyltransferase, EC 2.1.2.1
   0.0230039 prot_Q6C859 + L-serine + THF => 5,10-methylenetetrahydrofolate + H2O + L-glycine  (cytoplasm)
   Genes: YALI0D22484g
   Evidence: PMID 8852837

109. glycine hydroxymethyltransferase (reversible), EC 2.1.2.1
   5.85012 prot_Q6C5P5 + 5,10-methylenetetrahydrofolate + H2O + L-glycine => L-serine + THF  (cytoplasm)
   Genes: YALI0E16346g
   Evidence: PMID 8852837

110. glycine hydroxymethyltransferase, EC 2.1.2.1
   0.0224379 prot_Q6C5P5 + L-serine + THF => 5,10-methylenetetrahydrofolate + H2O + L-glycine  (cytoplasm)
   Genes: YALI0E16346g
   Evidence: PMID 8852837

111. phosphoribosylglycinamidine synthetase, EC 6.3.3.1, 6.3.4.13
   7.7238 prot_Q99148 + 5-phosphoribosylamine + ATP + L-glycine => 5-phospho-ribosyl-glycineamide + ADP + H+ + phosphate  (cytoplasm)
   Genes: YALI0F21010g
   Note: Reaction included due to orthology and bidirectional BLAST with S. cerevisiae gene, added by getModelFromHomology

112. glycinamide ribotide transformylase, EC 2.1.2.2
   0.467695 prot_Q6CAG1 + 10-formyl-THF + 5-phospho-ribosyl-glycineamide => 5'-phosphoribosyl-N-formylglycineamide + H+ + THF  (cytoplasm)
   Genes: YALI0D03069g
   Note: Reaction included due to orthology and bidirectional BLAST with S. cerevisiae gene, added by getModelFromHomology

113. 5'-phosphoribosylformyl glycinamidine synthetase, EC 6.3.5.3
   3.14399 prot_Q6BZY1 + 5'-phosphoribosyl-N-formylglycineamide + ATP + H2O + L-glutamine => 5'-phosphoribosyl-N-formylglycineamidine + ADP + H+ + L-glutamate + phosphate  (cytoplasm)
   Genes: YALI0F30019g
   Note: Reaction included due to orthology and bidirectional BLAST with S. cerevisiae gene, added by getModelFromHomology

114. phopshoribosylaminoimidazole synthetase, EC 6.3.3.1, 6.3.4.13
   3.32377 prot_Q99148 + 5'-phosphoribosyl-N-formylglycineamidine + ATP => 5'-phosphoribosyl-5-aminoimidazole + ADP + 2 H+ + phosphate  (cytoplasm)
   Genes: YALI0F21010g
   Note: Reaction included due to orthology and bidirectional BLAST with S. cerevisiae gene, added by getModelFromHomology

115. tyrosine transaminase, EC 2.6.1.39, 2.6.1.57
   0.0739788 prot_Q6C551 + 3-(4-hydroxyphenyl)pyruvate + L-glutamate => 2-oxoglutarate + L-tyrosine  (cytoplasm)
   Genes: YALI0E20977g
   Evidence: PMID 9491082, 9491083
   Note: Reaction included due to orthology and bidirectional BLAST with S. cerevisiae gene, added by getModelFromHomology

116. tryptophan transaminase, EC 2.6.1.39, 2.6.1.57
   0.027448 prot_Q6C551 + 2-oxoglutarate + L-tryptophan => indole-3-pyruvate + L-glutamate  (cytoplasm)
   Genes: YALI0E20977g
   Evidence: PMID 9491082, 9491083
   Note: Reaction included due to orthology and bidirectional BLAST with S. cerevisiae gene, added by getModelFromHomology

117. valine transaminase (reversible), EC 2.6.1.42
   0.0105721 prot_Q6C120 + 3-methyl-2-oxobutanoate + L-glutamate => 2-oxoglutarate + L-valine  (cytoplasm)
   Genes: YALI0F19910g
   Evidence: PMID 9748245
   Note: Reaction included due to orthology and bidirectional BLAST with S. cerevisiae gene, added by getModelFromHomology

118. tyrosine transaminase (reversible), EC 2.6.1.39, 2.6.1.57
   0.0269715 prot_Q6C551 + 2-oxoglutarate + L-tyrosine => 3-(4-hydroxyphenyl)pyruvate + L-glutamate  (cytoplasm)
   Genes: YALI0E20977g
   Evidence: PMID 9491082, 9491083
   Note: Reaction included due to orthology and bidirectional BLAST with S. cerevisiae gene, added by getModelFromHomology

119. tyrosine transaminase, EC 2.6.1.57, 2.6.1.7
   3.32881 prot_Q6CCZ6 + 3-(4-hydroxyphenyl)pyruvate + L-alanine => L-tyrosine + pyruvate  (cytoplasm)
   Genes: YALI0C05258g
   Evidence: PMID 9491082, 9491083
   Note: Reaction included due to orthology with S. cerevisiae gene, added by getModelFromHomology

120. tyrosine transaminase (reversible), EC 2.6.1.57, 2.6.1.7
   3.40552 prot_Q6CCZ6 + L-tyrosine + pyruvate => 3-(4-hydroxyphenyl)pyruvate + L-alanine  (cytoplasm)
   Genes: YALI0C05258g
   Evidence: PMID 9491082, 9491083
   Note: Reaction included due to orthology with S. cerevisiae gene, added by getModelFromHomology

121. pyruvate decarboxylase, EC 4.1.1.-, 4.1.1.1, 4.1.1.43, 4.1.1.74
   0.088858 prot_Q6CA04 + H+ + pyruvate => acetaldehyde + carbon dioxide  (cytoplasm)
   Genes: YALI0D06930g

122. acetaldehyde condensation, EC 4.1.1.-, 4.1.1.1, 4.1.1.43, 4.1.1.74
   2.51248 prot_Q6CA04 + 2 acetaldehyde => (R)-acetoin  (cytoplasm)
   Genes: YALI0D06930g
   Evidence: PMID 12902239

123. acetaldehyde condensation, EC 4.1.1.-, 4.1.1.1, 4.1.1.43, 4.1.1.74
   7.01179 prot_Q6C9L5 + 2 acetaldehyde => (R)-acetoin  (cytoplasm)
   Genes: YALI0D10131g
   Evidence: PMID 12902239

124. pyruvate decarboxylase (acetoin-forming), EC 4.1.1.-, 4.1.1.1, 4.1.1.43, 4.1.1.74
   0.088858 prot_Q6CA04 + acetaldehyde + H+ + pyruvate => (R)-acetoin + carbon dioxide  (cytoplasm)
   Genes: YALI0D06930g
   Evidence: PMID 12902239

125. pyruvate decarboxylase (acetoin-forming), EC 4.1.1.-, 4.1.1.1, 4.1.1.43, 4.1.1.74
   0.0841787 prot_Q6C9L5 + acetaldehyde + H+ + pyruvate => (R)-acetoin + carbon dioxide  (cytoplasm)
   Genes: YALI0D10131g
   Evidence: PMID 12902239

126. alcohol dehydrogenase, (acetaldehyde to ethanol), EC 1.1.1.1
   0.00293571 prot_Q6CGX5 + acetaldehyde + H+ + NADH => ethanol + NAD  (cytoplasm)
   Genes: YALI0A15147g
   Evidence: PMID 12499363

127. alcohol dehydrogenase (ethanol to acetaldehyde), EC 1.1.1.1
   0.003425 prot_Q6CGX5 + ethanol + NAD => acetaldehyde + H+ + NADH  (cytoplasm)
   Genes: YALI0A15147g
   Evidence: PMID 12702265
   Note: Reaction included due to orthology with S. cerevisiae gene, added by getModelFromHomology

128. alcohol dehydrogenase, (acetaldehyde to ethanol), EC 1.1.1.1
   0.00294087 prot_Q6CGT5 + acetaldehyde + H+ + NADH => ethanol + NAD  (cytoplasm)
   Genes: YALI0A16379g
   Evidence: PMID 12499363

129. alcohol dehydrogenase (ethanol to acetaldehyde), EC 1.1.1.1
   0.00343102 prot_Q6CGT5 + ethanol + NAD => acetaldehyde + H+ + NADH  (cytoplasm)
   Genes: YALI0A16379g
   Evidence: PMID 12702265
   Note: Reaction included due to orthology with S. cerevisiae gene, added by getModelFromHomology

130. alcohol dehydrogenase, (acetaldehyde to ethanol), EC 1.1.1.1
   0.00294667 prot_Q6C7T0 + acetaldehyde + H+ + NADH => ethanol + NAD  (cytoplasm)
   Genes: YALI0D25630g
   Evidence: PMID 12499363

131. alcohol dehydrogenase (ethanol to acetaldehyde), EC 1.1.1.1
   0.00343778 prot_Q6C7T0 + ethanol + NAD => acetaldehyde + H+ + NADH  (cytoplasm)
   Genes: YALI0D25630g
   Evidence: PMID 12702265
   Note: Reaction included due to orthology with S. cerevisiae gene, added by getModelFromHomology

132. alcohol dehydrogenase, (acetaldehyde to ethanol), EC 1.1.1.1
   0.00298048 prot_Q6C6P0 + acetaldehyde + H+ + NADH => ethanol + NAD  (cytoplasm)
   Genes: YALI0E07766g
   Evidence: PMID 12499363

133. alcohol dehydrogenase (ethanol to acetaldehyde), EC 1.1.1.1
   0.00347722 prot_Q6C6P0 + ethanol + NAD => acetaldehyde + H+ + NADH  (cytoplasm)
   Genes: YALI0E07766g
   Evidence: PMID 12702265
   Note: Reaction included due to orthology with S. cerevisiae gene, added by getModelFromHomology

134. alcohol dehydrogenase, (acetaldehyde to ethanol), EC 1.1.1.1
   0.00296151 prot_F2Z678 + acetaldehyde + H+ + NADH => ethanol + NAD  (cytoplasm)
   Genes: YALI0E17787g
   Evidence: PMID 12499363

135. alcohol dehydrogenase (ethanol to acetaldehyde), EC 1.1.1.1
   0.00345509 prot_F2Z678 + ethanol + NAD => acetaldehyde + H+ + NADH  (cytoplasm)
   Genes: YALI0E17787g
   Evidence: PMID 12702265
   Note: Reaction included due to orthology with S. cerevisiae gene, added by getModelFromHomology

136. pyruvate decarboxylase, EC 4.1.1.-, 4.1.1.1, 4.1.1.43, 4.1.1.74
   0.0841787 prot_Q6C9L5 + H+ + pyruvate => acetaldehyde + carbon dioxide  (cytoplasm)
   Genes: YALI0D10131g

137. valine transaminase, EC 2.6.1.42
   0.00919498 prot_Q6C120 + 2-oxoglutarate + L-valine => 3-methyl-2-oxobutanoate + L-glutamate  (cytoplasm)
   Genes: YALI0F19910g
   Evidence: PMID 9748245
   Note: Reaction included due to orthology and bidirectional BLAST with S. cerevisiae gene, added by getModelFromHomology

138. 3-methyl-2-oxobutanoate decarboxylase, EC 4.1.1.-, 4.1.1.1, 4.1.1.43, 4.1.1.74
   0.88858 prot_Q6CA04 + 3-methyl-2-oxobutanoate + H+ => carbon dioxide + isobutyraldehyde  (cytoplasm)
   Genes: YALI0D06930g
   Evidence: PMID 12902239

139. aldehyde dehydrogenase (isobutyl alcohol, NAD), EC 1.1.1.-, 1.1.1.1, 1.1.1.284
   0.00624241 prot_Q6CGX5 + H+ + isobutyraldehyde + NADH => isobutanol + NAD  (cytoplasm)
   Genes: YALI0A15147g
   Evidence: PMID 12702265
   Note: Reaction included due to orthology with S. cerevisiae gene, added by getModelFromHomology

140. aldehyde dehydrogenase (isobutyl alcohol, NAD), EC 1.1.1.-, 1.1.1.1, 1.1.1.284
   0.00625338 prot_Q6CGT5 + H+ + isobutyraldehyde + NADH => isobutanol + NAD  (cytoplasm)
   Genes: YALI0A16379g
   Evidence: PMID 12702265
   Note: Reaction included due to orthology with S. cerevisiae gene, added by getModelFromHomology

141. aldehyde dehydrogenase (isobutyl alcohol, NAD), EC 1.1.1.-, 1.1.1.1, 1.1.1.284
   0.00626569 prot_Q6C7T0 + H+ + isobutyraldehyde + NADH => isobutanol + NAD  (cytoplasm)
   Genes: YALI0D25630g
   Evidence: PMID 12702265
   Note: Reaction included due to orthology with S. cerevisiae gene, added by getModelFromHomology

142. aldehyde dehydrogenase (isobutyl alcohol, NAD), EC 1.1.1.-, 1.1.1.1, 1.1.1.284
   0.00633759 prot_Q6C6P0 + H+ + isobutyraldehyde + NADH => isobutanol + NAD  (cytoplasm)
   Genes: YALI0E07766g
   Evidence: PMID 12702265
   Note: Reaction included due to orthology with S. cerevisiae gene, added by getModelFromHomology

143. aldehyde dehydrogenase (isobutyl alcohol, NAD), EC 1.1.1.-, 1.1.1.1, 1.1.1.284
   0.00629725 prot_F2Z678 + H+ + isobutyraldehyde + NADH => isobutanol + NAD  (cytoplasm)
   Genes: YALI0E17787g
   Evidence: PMID 12702265
   Note: Reaction included due to orthology with S. cerevisiae gene, added by getModelFromHomology

144. aldehyde dehydrogenase (isobutyl alcohol, NAD), EC 1.1.1.-, 1.1.1.1, 1.1.1.284
   0.32533 prot_Q6C297 + H+ + isobutyraldehyde + NADH => isobutanol + NAD  (cytoplasm)
   Genes: YALI0F09603g
   Evidence: PMID 12702265
   Note: Reaction included due to orthology with S. cerevisiae gene, added by getModelFromHomology

145. 3-methyl-2-oxobutanoate decarboxylase, EC 4.1.1.-, 4.1.1.1, 4.1.1.43, 4.1.1.74
   8.31187 prot_Q6C9L5 + 3-methyl-2-oxobutanoate + H+ => carbon dioxide + isobutyraldehyde  (cytoplasm)
   Genes: YALI0D10131g
   Evidence: PMID 12902239

146. phosphoribosylaminoimidazolecarboxamide formyltransferase (reversible), EC 2.1.2.3, 3.5.4.10
   135.199 prot_Q6C7Y2 + phosphoribosyl-formamido-carboxamide + THF => 10-formyl-THF + AICAR  (cytoplasm)
   Genes: YALI0D24409g
   Note: Reaction included due to orthology and bidirectional BLAST with S. cerevisiae gene, added by getModelFromHomology

147. phosphoribosylaminoimidazolecarboxamide formyltransferase, EC 2.1.2.3, 3.5.4.10
   3.61256 prot_Q6C7Y2 + 10-formyl-THF + AICAR => phosphoribosyl-formamido-carboxamide + THF  (cytoplasm)
   Genes: YALI0D24409g
   Note: Reaction included due to orthology and bidirectional BLAST with S. cerevisiae gene, added by getModelFromHomology

148. inosine monophosphate cyclohydrolase, EC 2.1.2.3, 3.5.4.10
   2.08773 prot_Q6C7Y2 + phosphoribosyl-formamido-carboxamide => H2O + IMP  (cytoplasm)
   Genes: YALI0D24409g
   Note: Reaction included due to orthology and bidirectional BLAST with S. cerevisiae gene, added by getModelFromHomology

149. inosine monophosphate cyclohydrolase (reversible), EC 2.1.2.3, 3.5.4.10
   38.2987 prot_Q6C7Y2 + H2O + IMP => phosphoribosyl-formamido-carboxamide  (cytoplasm)
   Genes: YALI0D24409g
   Note: Reaction included due to orthology and bidirectional BLAST with S. cerevisiae gene, added by getModelFromHomology

150. L-serine deaminase, EC 4.3.1.17, 4.3.1.19
   0.0165114 prot_Q6C6D8 + L-serine => ammonium + pyruvate  (cytoplasm)
   Genes: YALI0E10307g
   Evidence: PMID 2194168
   Note: Reaction included due to bidirectional BLAST with S. cerevisiae gene, added by getModelFromHomology

151. prephenate dehydrogenase (NADP), EC 1.3.1.13
   0.45308 prot_Q6C1B7 + NADP(+) + prephenate => 3-(4-hydroxyphenyl)pyruvate + carbon dioxide + NADPH  (cytoplasm)
   Genes: YALI0F17644g
   Evidence: PMID 2697638
   Note: Reaction included due to orthology and bidirectional BLAST with S. cerevisiae gene, added by getModelFromHomology

152. phosphoserine phosphatase (L-serine), EC 3.1.3.3
   0.0823074 prot_Q6CDX6 + 3-phospho-serine + H2O => L-serine + phosphate  (cytoplasm)
   Genes: YALI0B20438g
   Evidence: PMID 1326413
   Note: Reaction included due to orthology and bidirectional BLAST with S. cerevisiae gene, added by getModelFromHomology

153. aldehyde dehydrogenase (2-methylbutanol, NADP), EC 1.1.1.-, 1.1.1.2
   0.553877 prot_Q6CFG7 + 2-methylbutanal + H+ + NADPH => 2-methylbutanol + NADP(+)  (cytoplasm)
   Genes: YALI0B07117g
   Evidence: PMID 12210903, 12423374
   Note: Reaction included due to bidirectional BLAST with S. cerevisiae gene, added by getModelFromHomology

154. aldehyde dehydrogenase (2-methylbutanol, NADP), EC 1.1.1.-, 1.1.1.2
   2.40745 prot_Q6CDR7 + 2-methylbutanal + H+ + NADPH => 2-methylbutanol + NADP(+)  (cytoplasm)
   Genes: YALI0B21780g
   Evidence: PMID 12210903, 12423374
   Note: Reaction included due to bidirectional BLAST with S. cerevisiae gene, added by getModelFromHomology

155. aldehyde dehydrogenase (2-methylbutanol, NADP), EC 1.1.1.-, 1.1.1.2
   0.0619524 prot_Q6CCI5 + 2-methylbutanal + H+ + NADPH => 2-methylbutanol + NADP(+)  (cytoplasm)
   Genes: YALI0C09119g
   Evidence: PMID 12210903, 12423374
   Note: Reaction included due to bidirectional BLAST with S. cerevisiae gene, added by getModelFromHomology

156. aldehyde dehydrogenase (2-methylbutanol, NADP), EC 1.1.1.-, 1.1.1.2
   2.22264 prot_Q6CC16 + 2-methylbutanal + H+ + NADPH => 2-methylbutanol + NADP(+)  (cytoplasm)
   Genes: YALI0C13508g
   Evidence: PMID 12210903, 12423374
   Note: Reaction included due to bidirectional BLAST with S. cerevisiae gene, added by getModelFromHomology

157. aldehyde dehydrogenase (2-methylbutanol, NADP), EC 1.1.1.-, 1.1.1.2
   4.00351 prot_Q6CAC3 + 2-methylbutanal + H+ + NADPH => 2-methylbutanol + NADP(+)  (cytoplasm)
   Genes: YALI0D04092g
   Evidence: PMID 12210903, 12423374
   Note: Reaction included due to bidirectional BLAST with S. cerevisiae gene, added by getModelFromHomology

158. aldehyde dehydrogenase (2-methylbutanol, NADP), EC 1.1.1.-, 1.1.1.2
   3.7028 prot_Q6C5G1 + 2-methylbutanal + H+ + NADPH => 2-methylbutanol + NADP(+)  (cytoplasm)
   Genes: YALI0E18348g
   Evidence: PMID 12210903, 12423374
   Note: Reaction included due to bidirectional BLAST with S. cerevisiae gene, added by getModelFromHomology

159. aldehyde dehydrogenase (2-methylbutanol, NADP), EC 1.1.1.-, 1.1.1.2
   0.297709 prot_Q6C2L0 + 2-methylbutanal + H+ + NADPH => 2-methylbutanol + NADP(+)  (cytoplasm)
   Genes: YALI0F06974g
   Evidence: PMID 12210903, 12423374
   Note: Reaction included due to bidirectional BLAST with S. cerevisiae gene, added by getModelFromHomology

160. aldehyde dehydrogenase (2-methylbutanol, NADP), EC 1.1.1.-, 1.1.1.2
   6.75742 prot_Q6C177 + 2-methylbutanal + H+ + NADPH => 2-methylbutanol + NADP(+)  (cytoplasm)
   Genes: YALI0F18590g
   Evidence: PMID 12210903, 12423374
   Note: Reaction included due to bidirectional BLAST with S. cerevisiae gene, added by getModelFromHomology

161. 3-methyl-2-oxopentanoate decarboxylase, EC 4.1.1.-, 4.1.1.1, 4.1.1.43, 4.1.1.74
   13.9445 prot_Q6C9L5 + (S)-3-methyl-2-oxopentanoate + H+ => 2-methylbutanal + carbon dioxide  (cytoplasm)
   Genes: YALI0D10131g
   Evidence: PMID 12902239

162. mannose-6-phosphate isomerase (reversible), EC 5.3.1.8
   0.0898306 prot_Q6CE59 + D-fructose 6-phosphate => D-mannose 6-phosphate  (cytoplasm)
   Genes: YALI0B18348g
   Note: Reaction included due to orthology and bidirectional BLAST with S. cerevisiae gene, added by getModelFromHomology

163. mannose-6-phosphate isomerase, EC 5.3.1.8
   0.566678 prot_Q6CE59 + D-mannose 6-phosphate => D-fructose 6-phosphate  (cytoplasm)
   Genes: YALI0B18348g
   Note: Reaction included due to orthology and bidirectional BLAST with S. cerevisiae gene, added by getModelFromHomology

164. phosphofructokinase, EC 2.7.1.11
   0.0807291 prot_P59680 + ATP + D-fructose 6-phosphate => ADP + D-fructose 1,6-bisphosphate + H+  (cytoplasm)
   Genes: YALI0D16357g and YALI0D16357g
   Evidence: PMID 3007939
   Note: Reaction included due to bidirectional BLAST with S. cerevisiae gene, added by getModelFromHomology

165. fructose-bisphosphate aldolase, EC 4.1.2.13
   0.172102 prot_Q6C4K5 + D-fructose 1,6-bisphosphate => dihydroxyacetone phosphate + glyceraldehyde 3-phosphate  (cytoplasm)
   Genes: YALI0E26004g
   Evidence: PMID 8435847
   Note: Reaction included due to orthology and bidirectional BLAST with S. cerevisiae gene, added by getModelFromHomology

166. D-fructose 1-phosphate D-glyceraldehyde-3-phosphate-lyase (reversible), EC 4.1.2.13
   1.11824 prot_Q6C4K5 + D-glyceraldehyde + dihydroxyacetone phosphate => D-fructose 1-phosphate  (cytoplasm)
   Genes: YALI0E26004g
   Note: Reaction included due to orthology and bidirectional BLAST with S. cerevisiae gene, added by getModelFromHomology

167. D-fructose 1-phosphate D-glyceraldehyde-3-phosphate-lyase, EC 4.1.2.13
   1.35305 prot_Q6C4K5 + D-fructose 1-phosphate => D-glyceraldehyde + dihydroxyacetone phosphate  (cytoplasm)
   Genes: YALI0E26004g
   Note: Reaction included due to orthology and bidirectional BLAST with S. cerevisiae gene, added by getModelFromHomology

168. sedoheptulose 1,7-bisphosphate D-glyceraldehyde-3-phosphate-lyase (reversible), EC 4.1.2.13
   1.80982 prot_Q6C4K5 + D-erythrose 4-phosphate + dihydroxyacetone phosphate => sedoheptulose 1,7-bisphosphate  (cytoplasm)
   Genes: YALI0E26004g
   Note: Reaction included due to orthology and bidirectional BLAST with S. cerevisiae gene, added by getModelFromHomology

169. sedoheptulose 1,7-bisphosphate D-glyceraldehyde-3-phosphate-lyase, EC 4.1.2.13
   1.25718 prot_Q6C4K5 + sedoheptulose 1,7-bisphosphate => D-erythrose 4-phosphate + dihydroxyacetone phosphate  (cytoplasm)
   Genes: YALI0E26004g
   Note: Reaction included due to orthology and bidirectional BLAST with S. cerevisiae gene, added by getModelFromHomology

170. 3-deoxy-D-arabino-heptulosonate 7-phosphate synthetase, EC 2.5.1.54
   0.0898566 prot_Q6CDZ3 + D-erythrose 4-phosphate + H2O + phosphoenolpyruvate => 7-phospho-2-dehydro-3-deoxy-D-arabino-heptonic acid + phosphate  (cytoplasm)
   Genes: YALI0B20020g
   Evidence: PMID 2880280
   Note: Reaction included due to orthology and bidirectional BLAST with S. cerevisiae gene, added by getModelFromHomology

171. 3-dehydroquinate synthase, EC 1.1.1.25, 2.5.1.19, 2.7.1.71, 4.2.1.10, 4.2.3.4
   2.00159 prot_Q6C1X5 + 7-phospho-2-dehydro-3-deoxy-D-arabino-heptonic acid => 3-dehydroquinate + phosphate  (cytoplasm)
   Genes: YALI0F12639g
   Evidence: PMID 6355828
   Note: Reaction included due to orthology and bidirectional BLAST with S. cerevisiae gene, added by getModelFromHomology

172. 3-dehydroquinate dehydratase, EC 1.1.1.25, 2.5.1.19, 2.7.1.71, 4.2.1.10, 4.2.3.4
   0.150058 prot_Q6C1X5 + 3-dehydroquinate => 3-dehydroshikimate + H2O  (cytoplasm)
   Genes: YALI0F12639g
   Note: Reaction included due to orthology and bidirectional BLAST with S. cerevisiae gene, added by getModelFromHomology

173. shikimate dehydrogenase, EC 1.1.1.25, 2.5.1.19, 2.7.1.71, 4.2.1.10, 4.2.3.4
   0.141392 prot_Q6C1X5 + 3-dehydroshikimate + H+ + NADPH => NADP(+) + shikimate  (cytoplasm)
   Genes: YALI0F12639g
   Evidence: PMID 6355828
   Note: Reaction included due to orthology and bidirectional BLAST with S. cerevisiae gene, added by getModelFromHomology

174. shikimate kinase, EC 1.1.1.25, 2.5.1.19, 2.7.1.71, 4.2.1.10, 4.2.3.4
   0.775301 prot_Q6C1X5 + ATP + shikimate => 3-phosphoshikimic acid + ADP + H+  (cytoplasm)
   Genes: YALI0F12639g
   Evidence: PMID 6355828
   Note: Reaction included due to orthology and bidirectional BLAST with S. cerevisiae gene, added by getModelFromHomology

175. 3-phosphoshikimate 1-carboxyvinyltransferase, EC 1.1.1.25, 2.5.1.19, 2.7.1.71, 4.2.1.10, 4.2.3.4
   1.18962 prot_Q6C1X5 + 3-phosphoshikimic acid + phosphoenolpyruvate => 5-O-(1-carboxyvinyl)-3-phosphoshikimic acid + phosphate  (cytoplasm)
   Genes: YALI0F12639g
   Evidence: PMID 6355828
   Note: Reaction included due to orthology and bidirectional BLAST with S. cerevisiae gene, added by getModelFromHomology

176. chorismate synthase, EC 4.2.3.5
   0.955945 prot_Q6C8Q1 + 5-O-(1-carboxyvinyl)-3-phosphoshikimic acid => chorismate + phosphate  (cytoplasm)
   Genes: YALI0D17930g
   Evidence: PMID 8971708
   Note: Reaction included due to orthology and bidirectional BLAST with S. cerevisiae gene, added by getModelFromHomology

177. anthranilate synthase, EC 4.1.3.27
   0.0408551 prot_Q6C5V8 + 0.0380157 prot_Q6C9H7 + chorismate + L-glutamine => anthranilate + H+ + L-glutamate + pyruvate  (cytoplasm)
   Genes: YALI0E14751g and YALI0D11110g
   Evidence: PMID 8001582
   Note: Reaction included due to orthology and bidirectional BLAST with S. cerevisiae gene, added by getModelFromHomology

178. chorismate mutase, EC 5.4.99.5
   0.0220875 prot_Q6C5J7 + chorismate => prephenate  (cytoplasm)
   Genes: YALI0E17479g
   Evidence: PMID 3027508
   Note: Reaction included due to orthology and bidirectional BLAST with S. cerevisiae gene, added by getModelFromHomology

179. prephenate dehydratase, EC 4.2.1.51
   0.00460202 prot_Q6CEA0 + H+ + prephenate => carbon dioxide + H2O + keto-phenylpyruvate  (cytoplasm)
   Genes: YALI0B17336g
   Evidence: PMID 7502583
   Note: Reaction included due to orthology with S. cerevisiae gene, added by getModelFromHomology

180. 3-deoxy-D-arabino-heptulosonate 7-phosphate synthetase, EC 2.5.1.54
   0.0875159 prot_Q6CCS4 + D-erythrose 4-phosphate + H2O + phosphoenolpyruvate => 7-phospho-2-dehydro-3-deoxy-D-arabino-heptonic acid + phosphate  (cytoplasm)
   Genes: YALI0C06952g
   Evidence: PMID 2880280
   Note: Reaction included due to orthology and bidirectional BLAST with S. cerevisiae gene, added by getModelFromHomology

181. transaldolase (reversible), EC 2.2.1.2
   0.433273 prot_Q6C1K2 + D-erythrose 4-phosphate + D-fructose 6-phosphate => glyceraldehyde 3-phosphate + sedoheptulose 7-phosphate  (cytoplasm)
   Genes: YALI0F15587g
   Evidence: PMID 8300619
   Note: Reaction included due to orthology and bidirectional BLAST with S. cerevisiae gene, added by getModelFromHomology

182. glyceraldehyde-3-phosphate dehydrogenase, EC 1.2.1.12
   0.0717321 prot_Q6CCU7 + glyceraldehyde 3-phosphate + NAD + phosphate => 1,3-bisphospho-D-glycerate + H+ + NADH  (cytoplasm)
   Genes: YALI0C06369g
   Evidence: PMID 3905788
   Note: Reaction included due to orthology and bidirectional BLAST with S. cerevisiae gene, added by getModelFromHomology

183. diphosphoglyceromutase, EC 5.4.2.11
   6.32824 prot_Q6CFX7 + 1,3-bisphospho-D-glycerate => 2,3-bisphospho-D-glyceric acid + H+  (cytoplasm)
   Genes: YALI0B02728g
   Evidence: PMID 6313356
   Note: Reaction included due to orthology and bidirectional BLAST with S. cerevisiae gene, added by getModelFromHomology

184. diphosphoglyceromutase (reversible), EC 5.4.2.11
   1.39512 prot_Q6CFX7 + 2,3-bisphospho-D-glyceric acid + H+ => 1,3-bisphospho-D-glycerate  (cytoplasm)
   Genes: YALI0B02728g
   Evidence: PMID 6313356
   Note: Reaction included due to orthology and bidirectional BLAST with S. cerevisiae gene, added by getModelFromHomology

185. glyceraldehyde-3-phosphate dehydrogenase (reversible), EC 1.2.1.12
   0.115421 prot_Q6CCU7 + 1,3-bisphospho-D-glycerate + H+ + NADH => glyceraldehyde 3-phosphate + NAD + phosphate  (cytoplasm)
   Genes: YALI0C06369g
   Evidence: PMID 3905788
   Note: Reaction included due to orthology and bidirectional BLAST with S. cerevisiae gene, added by getModelFromHomology

186. transaldolase, EC 2.2.1.2
   0.763226 prot_Q6C1K2 + glyceraldehyde 3-phosphate + sedoheptulose 7-phosphate => D-erythrose 4-phosphate + D-fructose 6-phosphate  (cytoplasm)
   Genes: YALI0F15587g
   Evidence: PMID 8300619
   Note: Reaction included due to orthology and bidirectional BLAST with S. cerevisiae gene, added by getModelFromHomology

187. transketolase 2, EC 2.2.1.1
   1.44809 prot_Q6C6T4 + D-erythrose 4-phosphate + D-xylulose 5-phosphate => D-fructose 6-phosphate + glyceraldehyde 3-phosphate  (cytoplasm)
   Genes: YALI0E06479g
   Note: Reaction included due to orthology and bidirectional BLAST with S. cerevisiae gene, added by getModelFromHomology

188. transketolase 2 (reversible), EC 2.2.1.1
   0.870483 prot_Q6C6T4 + D-fructose 6-phosphate + glyceraldehyde 3-phosphate => D-erythrose 4-phosphate + D-xylulose 5-phosphate  (cytoplasm)
   Genes: YALI0E06479g
   Note: Reaction included due to orthology and bidirectional BLAST with S. cerevisiae gene, added by getModelFromHomology

189. ribulose 5-phosphate 3-epimerase (reversible), EC 5.1.3.1
   0.00581261 prot_Q6CC71 + D-xylulose 5-phosphate => D-ribulose 5-phosphate  (cytoplasm)
   Genes: YALI0C11880g
   Evidence: PMID 9032985
   Note: Reaction included due to orthology and bidirectional BLAST with S. cerevisiae gene, added by getModelFromHomology

190. ribulose 5-phosphate 3-epimerase, EC 5.1.3.1
   0.00581261 prot_Q6CC71 + D-ribulose 5-phosphate => D-xylulose 5-phosphate  (cytoplasm)
   Genes: YALI0C11880g
   Evidence: PMID 9032985
   Note: Reaction included due to orthology and bidirectional BLAST with S. cerevisiae gene, added by getModelFromHomology

191. transketolase 1, EC 2.2.1.1
   1.44809 prot_Q6C6T4 + D-xylulose 5-phosphate + ribose-5-phosphate => glyceraldehyde 3-phosphate + sedoheptulose 7-phosphate  (cytoplasm)
   Genes: YALI0E06479g
   Evidence: PMID 8268320
   Note: Reaction included due to orthology and bidirectional BLAST with S. cerevisiae gene, added by getModelFromHomology

192. transketolase 1 (reversible), EC 2.2.1.1
   0.870483 prot_Q6C6T4 + glyceraldehyde 3-phosphate + sedoheptulose 7-phosphate => D-xylulose 5-phosphate + ribose-5-phosphate  (cytoplasm)
   Genes: YALI0E06479g
   Evidence: PMID 8268320
   Note: Reaction included due to orthology and bidirectional BLAST with S. cerevisiae gene, added by getModelFromHomology

193. phosphoribosylpyrophosphate synthetase, EC 2.7.6.1
   0.870512 prot_Q6C0G0 + 1.31032 prot_Q6CER7 + ATP + ribose-5-phosphate => AMP + H+ + PRPP  (cytoplasm)
   Genes: YALI0F25047g and YALI0B13552g
   Evidence: PMID 10212224
   Note: Reaction included due to orthology and bidirectional BLAST with S. cerevisiae gene, added by getModelFromHomology, manual curated grRules

194. phosphoribosylpyrophosphate amidotransferase, EC 2.4.2.14
   5.32964 prot_Q6CEI8 + H2O + L-glutamine + PRPP => 5-phosphoribosylamine + diphosphate + L-glutamate  (cytoplasm)
   Genes: YALI0B15304g
   Note: Reaction included due to orthology and bidirectional BLAST with S. cerevisiae gene, added by getModelFromHomology

195. ribose-5-phosphate isomerase (reversible), EC 5.3.1.6
   0.463293 prot_Q6CFH4 + ribose-5-phosphate => D-ribulose 5-phosphate  (cytoplasm)
   Genes: YALI0B06941g
   Evidence: PMID 9763699
   Note: Reaction included due to bidirectional BLAST with S. cerevisiae gene, added by getModelFromHomology

196. triose-phosphate isomerase (reversible), EC 5.3.1.1
   0.182849 prot_Q6C2T9 + glyceraldehyde 3-phosphate => dihydroxyacetone phosphate  (cytoplasm)
   Genes: YALI0F05214g
   Evidence: PMID 6759603
   Note: Reaction included due to orthology and bidirectional BLAST with S. cerevisiae gene, added by getModelFromHomology

197. triose-phosphate isomerase, EC 5.3.1.1
   0.0148944 prot_Q6C2T9 + dihydroxyacetone phosphate => glyceraldehyde 3-phosphate  (cytoplasm)
   Genes: YALI0F05214g
   Evidence: PMID 6759603
   Note: Reaction included due to orthology and bidirectional BLAST with S. cerevisiae gene, added by getModelFromHomology

198. phosphofructokinase (s7p), EC 2.7.1.11
   0.0807291 prot_P59680 + ATP + sedoheptulose 7-phosphate => ADP + H+ + sedoheptulose 1,7-bisphosphate  (cytoplasm)
   Genes: YALI0D16357g and YALI0D16357g
   Note: Reaction included due to bidirectional BLAST with S. cerevisiae gene, added by getModelFromHomology

199. sedoheptulose bisphosphatase, EC 3.1.3.37
   1.82646 prot_Q6C9Q2 + sedoheptulose 1,7-bisphosphate => phosphate + sedoheptulose 7-phosphate  (cytoplasm)
   Genes: YALI0D09229g
   Evidence: PMID 21663798, 22672422
   Note: Reaction included due to orthology and bidirectional BLAST with S. cerevisiae gene, added by getModelFromHomology

200. phosphoglycerate kinase, EC 2.7.2.3
   0.0129132 prot_P29407 + 1,3-bisphospho-D-glycerate + ADP => 3-phosphoglycerate + ATP  (cytoplasm)
   Genes: YALI0D12400g
   Evidence: PMID 6347186
   Note: Reaction included due to bidirectional BLAST with S. cerevisiae gene, added by getModelFromHomology

201. phosphoglycerate dehydrogenase, EC 1.1.1.399, 1.1.1.95
   1.23369 prot_Q6C284 + 3-phosphoglycerate + NAD => 3-phospho-hydroxypyruvate + H+ + NADH  (cytoplasm)
   Genes: YALI0F09966g
   Evidence: PMID 12525494
   Note: Reaction included due to orthology and bidirectional BLAST with S. cerevisiae gene, added by getModelFromHomology

202. phosphoglycerate kinase (reversible), EC 2.7.2.3
   0.0351318 prot_P29407 + 3-phosphoglycerate + ATP => 1,3-bisphospho-D-glycerate + ADP  (cytoplasm)
   Genes: YALI0D12400g
   Evidence: PMID 6347186
   Note: Reaction included due to bidirectional BLAST with S. cerevisiae gene, added by getModelFromHomology

203. phosphoglycerate mutase, EC 5.4.2.11
   0.0144439 prot_Q6CFX7 + 3-phosphoglycerate => 2-phospho-D-glyceric acid  (cytoplasm)
   Genes: YALI0B02728g
   Evidence: PMID 3033435
   Note: Reaction included due to orthology and bidirectional BLAST with S. cerevisiae gene, added by getModelFromHomology

204. enolase, EC 4.2.1.11
   0.0571329 prot_Q6C1F3 + 2-phospho-D-glyceric acid => H2O + phosphoenolpyruvate  (cytoplasm)
   Genes: YALI0F16819g
   Evidence: PMID 7520111
   Note: Reaction included due to orthology and bidirectional BLAST with S. cerevisiae gene, added by getModelFromHomology

205. enolase (reversible), EC 4.2.1.11
   0.385693 prot_Q6C1F3 + H2O + phosphoenolpyruvate => 2-phospho-D-glyceric acid  (cytoplasm)
   Genes: YALI0F16819g
   Evidence: PMID 7520111
   Note: Reaction included due to orthology and bidirectional BLAST with S. cerevisiae gene, added by getModelFromHomology

206. phosphoglycerate mutase (reversible), EC 5.4.2.11
   1.21443 prot_Q6CFX7 + 2-phospho-D-glyceric acid => 3-phosphoglycerate  (cytoplasm)
   Genes: YALI0B02728g
   Evidence: PMID 3033435
   Note: Reaction included due to orthology and bidirectional BLAST with S. cerevisiae gene, added by getModelFromHomology

207. pyruvate kinase, EC 2.7.1.40
   0.0678496 prot_P30614 + ADP + H+ + phosphoenolpyruvate => ATP + pyruvate  (cytoplasm)
   Genes: YALI0F09185g
   Evidence: PMID 6185493
   Note: Reaction included due to orthology and bidirectional BLAST with S. cerevisiae gene, added by getModelFromHomology

208. phosphomannomutase (reversible), EC 5.4.2.8
   0.100128 prot_Q6C985 + D-mannose 6-phosphate => D-mannose 1-phosphate  (cytoplasm)
   Genes: YALI0D13112g
   Note: Reaction included due to bidirectional BLAST with S. cerevisiae gene, added by getModelFromHomology

209. phosphomannomutase, EC 5.4.2.8
   0.092998 prot_Q6C985 + D-mannose 1-phosphate => D-mannose 6-phosphate  (cytoplasm)
   Genes: YALI0D13112g
   Note: Reaction included due to bidirectional BLAST with S. cerevisiae gene, added by getModelFromHomology

210. myo-inositol-1-phosphate synthase, EC 5.5.1.4
   1.6829 prot_Q6CFS3 + D-glucose 6-phosphate => 1D-myo-inositol 1-phosphate  (cytoplasm)
   Genes: YALI0B04312g
   Note: Reaction included due to orthology and bidirectional BLAST with S. cerevisiae gene, added by getModelFromHomology

211. phosphoglucomutase, EC 5.4.2.2
   2.0542 prot_Q6C7B8 + D-glucose 6-phosphate => D-glucose 1-phosphate  (cytoplasm)
   Genes: YALI0E02090g
   Evidence: PMID 18042468, 8119301
   Note: Reaction included due to orthology and bidirectional BLAST with S. cerevisiae gene, added by getModelFromHomology

212. phosphoglucomutase (reversible), EC 5.4.2.2
   1.24272 prot_Q6C7B8 + D-glucose 1-phosphate => D-glucose 6-phosphate  (cytoplasm)
   Genes: YALI0E02090g
   Evidence: PMID 18042468, 8119301
   Note: Reaction included due to orthology and bidirectional BLAST with S. cerevisiae gene, added by getModelFromHomology

213. UTP-glucose-1-phosphate uridylyltransferase, EC 2.7.7.9
   0.165433 prot_Q6CI26 + D-glucose 1-phosphate + H+ + UTP => diphosphate + UDP-D-glucose  (cytoplasm)
   Genes: YALI0A02310g
   Evidence: PMID 7588797
   Note: Reaction included due to orthology and bidirectional BLAST with S. cerevisiae gene, added by getModelFromHomology

Subsystem: Biosynthesis of antibiotics